One subsystem of AGORA 1.03 Slackia piriformis YIT 12062, a genome-scale metabolic model of Slackia piriformis YIT 12062: 19 reactions and 6 genes.

reaction | equation | compartment | EC | gene rule | PMID
Chorismate pyruvate lyase | chorismate => 4-hydroxybenzoate + pyruvate | cytosol | 4.1.3.40 | unknown gene | -
Hydroxybenzoate octaprenyltransferase | 4-hydroxybenzoate + all-trans-Octaprenyl diphosphate => 3-Octaprenyl-4-hydroxybenzoate + Diphosphate | cytosol | 2.5.1.39 | unknown gene | -
Octaprenyl-hydroxybenzoate decarboxylase | 3-Octaprenyl-4-hydroxybenzoate + H+ => 2-Octaprenylphenol + CO2 | cytosol | 4.1.1.98 | unknown gene | -
R04987 | 2-Octaprenylphenol + H+ + NADPH + O2 => 2-Octaprenyl-6-hydroxyphenol + H2O + NADP+ | cytosol | - | g.27488.CDS.1275 | -
2-octaprenyl-6-hydroxyphenol methylase | 2-Octaprenyl-6-hydroxyphenol + S-Adenosyl-L-methionine => 2-Octaprenyl-6-methoxyphenol + S-Adenosyl-L-homocysteine + H+ | cytosol | 2.1.1.222 | unknown gene | -
2-octaprenyl-6-methoxyphenol hydroxylase (anaerobic) | 2-Octaprenyl-6-methoxyphenol + 2 ATP + 3 H2O + NAD+ => 2-Octaprenyl-6-methoxy-1,4-benzoquinol + 2 ADP + 3 H+ + NADH + 2 phosphate | cytosol | - | - | -
2-Octaprenyl-6-methoxy-benzoquinol methylase | 2-Octaprenyl-6-methoxy-1,4-benzoquinol + S-Adenosyl-L-methionine => 2-Octaprenyl-3-methyl-6-methoxy- 1,4-benzoquinol + S-Adenosyl-L-homocysteine + H+ | cytosol | 2.1.1.201 | 742818.3.peg.83 | -
2-Octaprenyl-3-methyl-6-methoxy-1,4-benzoquinol hydroxylase (anaerobic) | 2-Octaprenyl-3-methyl-6-methoxy- 1,4-benzoquinol + 2 ATP + 3 H2O + NAD+ => 2-Octaprenyl-3-methyl-5-hydroxy-6-methoxy-1,4-benzoquinol + 2 ADP + 3 H+ + NADH + 2 phosphate | cytosol | - | - | -
3-Dimethylubiquinonol 3-methyltransferase | 2-Octaprenyl-3-methyl-5-hydroxy-6-methoxy-1,4-benzoquinol + S-Adenosyl-L-methionine => S-Adenosyl-L-homocysteine + H+ + Ubiquinol-8 | cytosol | 2.1.1.64 | - | -
S-adenosylmethione:2-demthylmenaquinone methyltransferase (menaquinone 7), reversed | S-Adenosyl-L-homocysteine + H+ + Menaquinone 7 => 2-Demethylmenaquinone 7 + S-Adenosyl-L-methionine | cytosol | - | unknown gene | -
1,4-dihydroxy-2-naphthoate polyprenyltransferase | 2-Demethylmenaquinone 7 + CO2 + NADH + Diphosphate => 1,4-Dihydroxy-2-naphthoate + all-trans-Heptaprenyl diphosphate + NAD+ | cytosol | - | unknown gene | -
1,4-dihydroxy-2-naphthoate octaprenyltransferase (EC 2.5.1.74) | 1,4-Dihydroxy-2-naphthoate + Phytyl diphosphate <=> CO2 + Demethylphylloquinone + H+ + Diphosphate | cytosol | - | g.27488.CDS.275 | -
2-heptaprenyl-1,4-naphthoquinone methyltransferase (EC 2.1.1.163) | S-Adenosyl-L-methionine + Demethylphylloquinone <=> S-Adenosyl-L-homocysteine + H+ + phylloquinone | cytosol | - | g.27488.CDS.559 or g.27488.CDS.559 | -
S-adenosylmethione:2-demthylmenaquinone methyltransferase (menaquinone 8) | 2-Demethylmenaquinone 8 + S-Adenosyl-L-methionine <=> S-Adenosyl-L-homocysteine + H+ + Menaquinone 8 | cytosol | - | g.27488.CDS.559 | -
1,4-dihydroxy-2-naphthoate octaprenyltransferase | 1,4-Dihydroxy-2-naphthoate + all-trans-Octaprenyl diphosphate => 2-Demethylmenaquinone 8 + CO2 + H+ + Diphosphate | cytosol | - | 742818.3.peg.811 | -
1,4-dihydroxy-2-naphthoate octaprenyltransferase | 1,4-Dihydroxy-2-naphthoate + H+ + all-trans-Octaprenyl diphosphate => 2-Demethylmenaquinol 8 + CO2 + Diphosphate | cytosol | 2.5.1.74 | g.27488.CDS.275 | -
S-adenosylmethione:2-demthylmenaquinole methyltransferase (menaquinone 8) | 2-Demethylmenaquinol 8 + S-Adenosyl-L-methionine => S-Adenosyl-L-homocysteine + H+ + Menaquinol 8 | cytosol | 2.1.1.163 | 742818.3.peg.83 | -
2-Octaprenylphenol hydroxylase | 2-Octaprenylphenol + 0.5 O2 => 2-Octaprenyl-6-hydroxyphenol | cytosol | - | 742818.3.peg.1251 | -
2-Octaprenylphenol hydroxylase (anaerobic) | 2-Octaprenylphenol + 2 ATP + 3 H2O + NAD+ => 2-Octaprenyl-6-hydroxyphenol + 2 ADP + 3 H+ + NADH + 2 phosphate | cytosol | - | - | -

Subsystem: Ubiquinone and other terpenoid-quinone biosynthesis